One subsystem of 1540.0 (lanl/friendlyNets), a genome-scale metabolic model of Metaclostridioides mangenotii: 14 reactions and 23 genes.
The model file names no subsystems; reactions are grouped by the subsystem or pathway that their identifiers have in BiGG, VMH, KEGG or MetaCyc, so a group may be only a fragment of its pathway.

1. L-Aspartic acid:oxygen oxidoreductase (deaminating), EC 1.4.3.16, 1.4.3.2
   O2 + H2O + L-Aspartate -> H2O2 + Oxaloacetate + NH3  (cytosol)
   Genes: WP_257431278.1

2. L-Aspartate:2-oxoglutarate aminotransferase, EC 2.6.1.1
   2-Oxoglutarate + L-Aspartate <-> L-Glutamate + Oxaloacetate  (cytosol)
   Genes: WP_216465536.1 or WP_257431513.1 or WP_257432508.1 or WP_257432629.1 or WP_257430916.1 or WP_257432187.1 or WP_216468356.1 or WP_257432187.1

3. L-Alanine:2-oxoglutarate aminotransferase, EC 2.6.1.2
   2-Oxoglutarate + L-Alanine <-> Pyruvate + L-Glutamate  (cytosol)
   Genes: WP_216465774.1

4. L-glutamine:D-fructose-6-phosphate isomerase (deaminating), EC 2.6.1.16
   L-Glutamine + D-fructose-6-phosphate <-> L-Glutamate + D-Glucosamine phosphate  (cytosol)
   Genes: WP_257432503.1

5. L-Glutamate:NAD+ oxidoreductase (deaminating), EC 1.4.1.2, 1.4.1.3, 1.4.1.4
   H2O + NAD + L-Glutamate <-> NADH + NH3 + 2-Oxoglutarate + H+  (cytosol)
   Genes: WP_216467498.1

6. L-Glutamate:NADP+ oxidoreductase (deaminating), EC 1.4.1.3, 1.4.1.4
   H2O + NADP + L-Glutamate <-> NADPH + NH3 + 2-Oxoglutarate + H+  (cytosol)
   Genes: WP_257431185.1

7. L-Glutamate:NADP+ oxidoreductase (transaminating), EC 1.4.1.13
   NADP + 2 L-Glutamate <-> NADPH + 2-Oxoglutarate + L-Glutamine + H+  (cytosol)
   Genes: WP_257431185.1

8. L-Glutamine amidohydrolase, EC 3.5.1.2, 3.5.1.38, 6.3.5.4
   H2O + L-Glutamine -> NH3 + L-Glutamate  (cytosol)
   Genes: WP_216466903.1 or WP_197314308.1 or WP_197314307.1

9. L-Glutamate:ammonia ligase (ADP-forming), EC 6.3.1.2
   ATP + NH3 + L-Glutamate -> ADP + Phosphate + L-Glutamine + H+  (cytosol)
   Genes: WP_257432657.1 or WP_257432746.1 or WP_257431082.1

10. 2-(Nomega-L-arginino)succinate arginine-lyase (fumarate-forming), EC 4.3.2.1
   L-Argininosuccinate <-> L-Arginine + Fumarate  (cytosol)
   Genes: WP_257431339.1

11. L-Aspartate:ammonia ligase (AMP-forming), EC 6.3.1.1, 6.3.5.4
   ATP + NH3 + L-Aspartate -> L-Asparagine + PPi + AMP + 2 H+  (cytosol)
   Genes: WP_216466207.1

12. L-Asparagine amidohydrolase, EC 3.5.1.1, 3.5.1.38
   H2O + L-Asparagine -> NH3 + L-Aspartate  (cytosol)
   Genes: WP_216467195.1

13. L-aspartate 4-carboxy-lyase (L-alanine-forming), EC 4.1.1.12
   L-Aspartate + H+ -> CO2 + L-Alanine  (cytosol)
   Genes: WP_257431335.1

14. L-Citrulline:L-aspartate ligase (AMP-forming), EC 6.3.4.5
   Citrulline + ATP + L-Aspartate -> PPi + AMP + 2 H+ + L-Argininosuccinate  (cytosol)
   Genes: WP_257432326.1

Subsystem: Alanine, aspartate and glutamate metabolism